Escherichia coli str. K-12 substr. MG1655 merged with RP_model_1_1 (brsynth/rptools): metacyc:pyruvate fermentation to ethanol I
Organism: Escherichia coli K-12
3 reactions and 10 genes.
The model file names no subsystems; reactions are grouped by the subsystem or pathway that their identifiers have in BiGG, VMH, KEGG or MetaCyc, so a group may be only a fragment of its pathway.

- H(+) + NADH + acetaldehyde ⇌ ethanol + NAD(+) in the cytoplasm. R7440BED0 (EC 1.1.1.1, 1.1.1.71), encoded by ADHE_ECOLI or ADHP_ECOLI or FRMA_ECOLI. Rhea 25290, 25291; KEGG R00754; MetaNetX MNXR95725.
- CoA + acetaldehyde + NAD(+) ⇌ H(+) + NADH + acetyl-CoA in the cytoplasm. R60B0BE3 (EC 1.2.1.10), encoded by ACDH_ECOLI or ADHE_ECOLI. Rhea 23288, 23289; KEGG R00228; MetaNetX MNXR95210.
- CoA + pyruvate → acetyl-CoA + formate in the cytoplasm. R9794A35C (EC 2.3.1.54), encoded by (GRCA_ECOLI and PFLA_ECOLI and PFLB_ECOLI) or (PFLA_ECOLI and PFLB_ECOLI) or (PFLA_ECOLI and TDCE_ECOLI) or (PFLC_ECOLI and PFLD_ECOLI). Rhea 11844, 11845; KEGG R00212; MetaNetX MNXR102514.

Genes: ACDH_ECOLI, ADHE_ECOLI, ADHP_ECOLI, FRMA_ECOLI, GRCA_ECOLI, PFLA_ECOLI, PFLB_ECOLI, TDCE_ECOLI, PFLC_ECOLI, PFLD_ECOLI